One subsystem of CA (cumbof/muODE), a genome-scale metabolic model of an organism or community that the file does not name: 13 reactions and 7 genes.

- H2O [cytosol] + ATP [cytosol] + LACT [extracellular space] -> Phosphate [cytosol] + H+ [cytosol] + ADP [cytosol] + LACT [cytosol]. ATP phosphohydrolase (disaccharide-importing) (EC 3.6.3.18), encoded by AAVN02000009_1_18.
- H2O + LACT -> D-Glucose + Galactose in the cytosol. Lactose galactohydrolase (EC 3.2.1.108), encoded by AAVN02000001_1_325 or AAVN02000003_1_11 or AAVN02000003_1_15 or AAVN02000003_1_17 or AAVN02000015_1_22 or AAVN02000016_1_14.
- H2O + LACT -> Galactose + ALPHA-D-GLUCOSE in the cytosol. Lactose galactohydrolase (EC 3.2.1.108), encoded by AAVN02000001_1_325 or AAVN02000003_1_11 or AAVN02000003_1_15 or AAVN02000003_1_17 or AAVN02000015_1_22 or AAVN02000016_1_14.
- H2O + LACT -> beta D-Galactose + ALPHA-D-GLUCOSE in the cytosol. Lactose galactohydrolase (EC 3.2.1.108), encoded by AAVN02000015_1_22.
- H2O + LACT -> beta-D-Glucose + beta D-Galactose in the cytosol. Lactase (EC 3.2.1.108), encoded by AAVN02000015_1_22.
- H2O [cytosol] + ATP [cytosol] + Amylotriose [extracellular space] -> Phosphate [cytosol] + H+ [cytosol] + ADP [cytosol] + Amylotriose [cytosol]. ATP phosphohydrolase (disaccharide-importing) (EC 7.5.2.1), encoded by AAVN02000009_1_18.
- H2O [cytosol] + ATP [cytosol] + Maltoheptaose [extracellular space] -> Phosphate [cytosol] + H+ [cytosol] + ADP [cytosol] + Maltoheptaose [cytosol]. ATP phosphohydrolase (disaccharide-importing) (EC 7.5.2.2), encoded by AAVN02000009_1_18.
- H2O [cytosol] + ATP [cytosol] + TRHL [extracellular space] -> Phosphate [cytosol] + H+ [cytosol] + ADP [cytosol] + TRHL [cytosol]. ATP phosphohydrolase (disaccharide-importing) (EC 7.5.2.2), encoded by AAVN02000009_1_18.
- H2O [cytosol] + ATP [cytosol] + Stachyose [extracellular space] -> Phosphate [cytosol] + H+ [cytosol] + ADP [cytosol] + Stachyose [cytosol]. ATP phosphohydrolase (disaccharide-importing) (EC 3.6.3.18), encoded by AAVN02000009_1_18.
- H2O [cytosol] + ATP [cytosol] + beta-Lactose [extracellular space] -> Phosphate [cytosol] + H+ [cytosol] + ADP [cytosol] + beta-Lactose [cytosol]. ATP phosphohydrolase (lbeta-lactose importing) (EC 7.5.2.2), encoded by AAVN02000009_1_18.
- H2O + beta-Lactose -> beta-D-Glucose + beta D-Galactose in the cytosol. Lactose galactohydrolase (EC 3.2.1.108), encoded by AAVN02000015_1_22.
- H2O + beta-Lactose -> D-Glucose + Galactose in the cytosol. Lactose galactohydrolase (EC 3.2.1.108), encoded by AAVN02000015_1_22.
- H2O [cytosol] + ATP [cytosol] + Lacto-N-biose [extracellular space] -> Phosphate [cytosol] + H+ [cytosol] + ADP [cytosol] + Lacto-N-biose [cytosol]. Lacto-N-biose ABC transporter (EC 7.5.2.2), encoded by AAVN02000009_1_18.

Genes: AAVN02000001_1_325, AAVN02000003_1_11, AAVN02000003_1_15, AAVN02000003_1_17, AAVN02000015_1_22, AAVN02000016_1_14, AAVN02000009_1_18

Subsystem: LNT-DEGRADATION